Transport reactions in Klebsiella pneumoniae (part 3 of 6)
Subsystem of Liao2011 - Genome-scale metabolic reconstruction of Klebsiella pneumoniae (iYL1228) (BioModels BIOMD0000001094), a genome-scale metabolic model of Klebsiella pneumoniae. It holds 657 reactions and 358 genes.

218. ethanolamine transport via diffusion (extracellular) (ETHAt)
   Ethanolamine [extracellular] ⇌ Ethanolamine [cytoplasm]
   Genes: KPN_02768

219. ethanolamine transport via diffusion (extracellular) (ETHAtex)
   Ethanolamine [extracellular] ⇌ Ethanolamine [periplasm]
   Genes: KPN_00282 or KPN_02636 or KPN_02430 or KPN_00956 or KPN_01445

220. ethanesulfonate transport via diffusion (extracellular to periplasm) (ETHSO3tex)
   ethanesulfonate [extracellular] ⇌ ethanesulfonate [periplasm]
   Genes: KPN_00282 or KPN_02636 or KPN_02430 or KPN_00956 or KPN_01445

221. ethanesulfonate transport via ABC system (periplasm) (ETHSO3abcpp)
   ATP [cytoplasm] + ethanesulfonate [periplasm] + H2O [cytoplasm] → ADP [cytoplasm] + ethanesulfonate [cytoplasm] + H+ [cytoplasm] + Phosphate [cytoplasm]
   Genes: KPN_00972 and KPN_00970 and KPN_00969

222. ethanol transport via diffusion (extracellular to periplasm) (ETOHtex)
   Ethanol [extracellular] ⇌ Ethanol [periplasm]
   Genes: KPN_00282 or KPN_02636 or KPN_02430 or KPN_00956 or KPN_01445

223. ethanol reversible transport via proton symport (periplasm) (ETOHt2rpp)
   Ethanol [periplasm] + H+ [periplasm] ⇌ Ethanol [cytoplasm] + H+ [cytoplasm]

224. fructose 6-phosphate transport via diffusion (extracellular to periplasm) (F6Ptex)
   D-Fructose 6-phosphate [extracellular] ⇌ D-Fructose 6-phosphate [periplasm]
   Genes: KPN_00282 or KPN_02636 or KPN_02430 or KPN_00956 or KPN_01445

225. Fructose-6-phosphate transport via phosphate antiport (periplasm) (F6Pt6_2pp)
   D-Fructose 6-phosphate [periplasm] + 2 Phosphate [cytoplasm] → D-Fructose 6-phosphate [cytoplasm] + 2 Phosphate [periplasm]
   Genes: KPN_04069

226. fatty-acid-CoA ligase (decanoate transport via vectoral Co-A coupling) (FACOAL100t2pp)
   ATP [cytoplasm] + Coenzyme A [cytoplasm] + Decanoate (n-C10:0) [periplasm] + H+ [periplasm] → AMP [cytoplasm] + Decanoyl-CoA (n-C10:0CoA) [cytoplasm] + H+ [cytoplasm] + Diphosphate [cytoplasm]
   Genes: KPN_02322

227. fatty-acid-CoA ligase (hexanoate transport via vectoral Co-A coupling) (FACOAL60t2pp)
   ATP [cytoplasm] + Coenzyme A [cytoplasm] + H+ [periplasm] + Hexanoate (n-C6:0) [periplasm] → AMP [cytoplasm] + H+ [cytoplasm] + Hexanoyl-CoA (n-C6:0CoA) [cytoplasm] + Diphosphate [cytoplasm]
   Genes: KPN_02322

228. formaldehyde transport via diffusion (extracellular to periplasm) (FALDtex)
   Formaldehyde [extracellular] ⇌ Formaldehyde [periplasm]
   Genes: KPN_00282 or KPN_02636 or KPN_02430 or KPN_00956 or KPN_01445

229. iron (II) transport via diffusion (extracellular to periplasm) (FE2tex)
   Fe2+ [extracellular] ⇌ Fe2+ [periplasm]
   Genes: KPN_00282 or KPN_02636 or KPN_02430 or KPN_00956 or KPN_01445

230. iron (II) transport via ABC system (periplasm) (FE2abcpp)
   ATP [cytoplasm] + Fe2+ [periplasm] + H2O [cytoplasm] → ADP [cytoplasm] + Fe2+ [cytoplasm] + H+ [cytoplasm] + Phosphate [cytoplasm]
   Genes: KPN_03779

231. iron (Fe+2) transport out via proton antiport (periplasm) (FE2t3pp)
   Fe2+ [cytoplasm] + H+ [periplasm] → Fe2+ [periplasm] + H+ [cytoplasm]
   Genes: KPN_04222

232. iron (II) transport in via proton symport (periplasm) (FE2t2pp)
   Fe2+ [periplasm] + H+ [periplasm] → Fe2+ [cytoplasm] + H+ [cytoplasm]
   Genes: KPN_02743

233. iron (+2) transport in via permease (no H+) (FE2tpp)
   Fe2+ [periplasm] → Fe2+ [cytoplasm]
   Genes: KPN_03453

234. ferric 2,3-dihydroxybenzoylserine transport via ton system (extracellular) (FE3DHBZStonex)
   ferric 2,3-dihydroxybenzoylserine [extracellular] + H+ [periplasm] → ferric 2,3-dihydroxybenzoylserine [periplasm] + H+ [cytoplasm]
   Genes: (KPN_03426 and KPN_02593 and KPN_02186 and KPN_03425) or (KPN_03426 and KPN_02186 and KPN_01250 and KPN_03425)

235. ferric 2,3-dihydroxybenzoylserine transport via ABC system (periplasm) (FE3DHBZSabcpp)
   ATP [cytoplasm] + ferric 2,3-dihydroxybenzoylserine [periplasm] + H2O [cytoplasm] → ADP [cytoplasm] + ferric 2,3-dihydroxybenzoylserine [cytoplasm] + H+ [cytoplasm] + Phosphate [cytoplasm]
   Genes: KPN_00606 and KPN_00607 and KPN_00608 and KPN_00610

236. Fe(III)hydroxamine transport via ton system (extracellular) (FE3HOXtonex)
   Fe(III)hydroxamate [extracellular] + H+ [periplasm] → Fe(III)hydroxamate [periplasm] + H+ [cytoplasm]
   Genes: KPN_03426 and KPN_02186 and KPN_03425 and KPN_00165

237. ferric-dicitrate transport via ABC system (periplasm) (FE3HOXabcpp)
   ATP [cytoplasm] + Fe(III)hydroxamate [periplasm] + H2O [cytoplasm] → ADP [cytoplasm] + Fe(III)hydroxamate [cytoplasm] + H+ [cytoplasm] + Phosphate [cytoplasm]
   Genes: KPN_00166 and KPN_00167 and KPN_00168

238. iron (III) transport via diffusion (extracellular to periplasm) (FE3tex)
   Fe3+ [extracellular] ⇌ Fe3+ [periplasm]
   Genes: KPN_00282 or KPN_02636 or KPN_02430 or KPN_00956 or KPN_01445

239. iron (III) transport via ABC system (periplasm to cytoplasm) (FE3abcpp), EC 3.6.3.30
   ATP [cytoplasm] + Fe3+ [periplasm] + H2O [cytoplasm] → ADP [cytoplasm] + Fe3+ [cytoplasm] + H+ [cytoplasm] + Phosphate [cytoplasm]

240. ferrichrome transport via ton system (extracellular) (FECRMtonex)
   Ferrichrome [extracellular] + H+ [periplasm] → Ferrichrome [periplasm] + H+ [cytoplasm]
   Genes: KPN_03426 and KPN_02186 and KPN_03425 and KPN_00165

241. ferrichrome transport via ABC system (periplasm) (FECRMabcpp), EC 3.6.3.34
   ATP [cytoplasm] + Ferrichrome [periplasm] + H2O [cytoplasm] → ADP [cytoplasm] + Ferrichrome [cytoplasm] + H+ [cytoplasm] + Phosphate [cytoplasm]
   Genes: KPN_00166 and KPN_00167 and KPN_00168

242. Fe-enterobactin transport via ton system (extracellular) (FEENTERtonex)
   Fe-enterobactin [extracellular] + H+ [periplasm] → Fe-enterobactin [periplasm] + H+ [cytoplasm]
   Genes: KPN_03426 and KPN_00602 and KPN_02186 and KPN_03425

243. Fe-enterobactin transport via ABC system (periplasm) (FEENTERabcpp), EC 3.6.3.34
   ATP [cytoplasm] + Fe-enterobactin [periplasm] + H2O [cytoplasm] → ADP [cytoplasm] + Fe-enterobactin [cytoplasm] + H+ [cytoplasm] + Phosphate [cytoplasm]
   Genes: KPN_00606 and KPN_00607 and KPN_00610 and KPN_00608

244. enterochelin transport (secretion) (FEENTERtpp)
   Enterochelin [cytoplasm] + H+ [periplasm] → Enterochelin [periplasm] + H+ [cytoplasm]
   Genes: KPN_00609

245. ferroxamine transport via ton system (extracellular) (FEOXAMtonex)
   ferroxamine [extracellular] + H+ [periplasm] → ferroxamine [periplasm] + H+ [cytoplasm]
   Genes: KPN_03426 and KPN_02186 and KPN_03425 and KPN_00165

246. ferroxamine transport via ABC system (periplasm) (FEOXAMabcpp)
   ATP [cytoplasm] + ferroxamine [periplasm] + H2O [cytoplasm] → ADP [cytoplasm] + ferroxamine [cytoplasm] + H+ [cytoplasm] + Phosphate [cytoplasm]
   Genes: KPN_00166 and KPN_00167 and KPN_00168

247. fructoselysine transporter via diffusion (extracellular) (FRULYStex)
   fructoselysine [extracellular] ⇌ fructoselysine [periplasm]
   Genes: KPN_00282 or KPN_02636 or KPN_02430 or KPN_00956 or KPN_01445

248. D-fructuronate transport via diffusion (extracellular) (FRUURtex)
   D-Fructuronate [extracellular] ⇌ D-Fructuronate [periplasm]
   Genes: KPN_00282 or KPN_02636 or KPN_02430 or KPN_00956 or KPN_01445

249. D-fructose transport via diffusion (extracellular to periplasm) (FRUtex)
   D-Fructose [extracellular] ⇌ D-Fructose [periplasm]
   Genes: KPN_00282 or KPN_02636 or KPN_02430 or KPN_00956 or KPN_01445

250. Fructose transport via PEP:Pyr PTS (f6p generating) (periplasm) (FRUpts2pp)
   D-Fructose [periplasm] + Phosphoenolpyruvate [cytoplasm] → D-Fructose 6-phosphate [cytoplasm] + Pyruvate [cytoplasm]
   Genes: KPN_02335 and KPN_02763 and KPN_02334 and KPN_02333 and KPN_02762

251. D-fructose transport via PEP:Pyr PTS (periplasm) (FRUptspp)
   D-Fructose [periplasm] + Phosphoenolpyruvate [cytoplasm] → D-Fructose 1-phosphate [cytoplasm] + Pyruvate [cytoplasm]
   Genes: KPN_02598 and KPN_02600 and KPN_02763 and KPN_02762

252. L-fucose transport via diffusion (extracellular to periplasm) (FUCtex)
   L-Fucose [extracellular] ⇌ L-Fucose [periplasm]
   Genes: KPN_00282 or KPN_02636 or KPN_02430 or KPN_00956 or KPN_01445

253. L-fucose transport via proton symport (periplasm) (FUCtpp)
   L-Fucose [periplasm] + H+ [periplasm] ⇌ L-Fucose [cytoplasm] + H+ [cytoplasm]
   Genes: KPN_03152

254. Fumarate transport via proton symport (2 H) (periplasm) (FUMt2_2pp)
   Fumarate [periplasm] + 2 H+ [periplasm] → Fumarate [cytoplasm] + 2 H+ [cytoplasm]
   Genes: KPN_03878

255. succinate:fumarate antiporter (periplasm) (SUCFUMtpp)
   Fumarate [periplasm] + Succinate [cytoplasm] ⇌ Fumarate [cytoplasm] + Succinate [periplasm]
   Genes: KPN_04528 or KPN_00654 or KPN_04367

256. succinate transport via proton symport (2 H) (periplasm) (SUCCt2_2pp)
   2 H+ [periplasm] + Succinate [periplasm] → 2 H+ [cytoplasm] + Succinate [cytoplasm]
   Genes: KPN_03878

257. succinate transport out via proton antiport (periplasm) (SUCCt3pp)
   H+ [periplasm] + Succinate [cytoplasm] → H+ [cytoplasm] + Succinate [periplasm]

258. Succintate transport via proton symport (3 H) (periplasm) (SUCCt2_3pp)
   3 H+ [periplasm] + Succinate [periplasm] → 3 H+ [cytoplasm] + Succinate [cytoplasm]
   Genes: KPN_04528 or KPN_04367

259. Tartrate/succinate antiporter (periplasm) (TARTRt7pp)
   Succinate [cytoplasm] + L-tartrate [periplasm] ⇌ Succinate [periplasm] + L-tartrate [cytoplasm]
   Genes: KPN_01547

260. succinate transport via diffusion (extracellular to periplasm) (SUCCtex)
   Succinate [periplasm] → Succinate [extracellular]
   Genes: KPN_00282 or KPN_02636 or KPN_02430 or KPN_00956 or KPN_01445

261. Fumarate transport via proton symport (3 H) (periplasm) (FUMt2_3pp)
   Fumarate [periplasm] + 3 H+ [periplasm] → Fumarate [cytoplasm] + 3 H+ [cytoplasm]
   Genes: KPN_04367 or KPN_04528 or KPN_00654

262. Fumarate transport via diffusion (extracellular to periplasm) (FUMtex)
   Fumarate [periplasm] → Fumarate [extracellular]
   Genes: KPN_00282 or KPN_02636 or KPN_02430 or KPN_00956 or KPN_01445

263. D-glucose 1-phosphate transport via diffusion (G1Ptex)
   D-Glucose 1-phosphate [extracellular] ⇌ D-Glucose 1-phosphate [periplasm]
   Genes: KPN_00282 or KPN_02636 or KPN_02430 or KPN_00956 or KPN_01445

264. glycero-3-phosphocholine transport via diffusion (extracellular to periplasm) (G3PCtex)
   sn-Glycero-3-phosphocholine [extracellular] ⇌ sn-Glycero-3-phosphocholine [periplasm]
   Genes: KPN_00282 or KPN_02636 or KPN_02430 or KPN_00956 or KPN_01445

265. sn-glycerol-3-phosphocholine transport via ABC system (periplasm) (G3PCabcpp)
   ATP [cytoplasm] + sn-Glycero-3-phosphocholine [periplasm] + H2O [cytoplasm] → ADP [cytoplasm] + sn-Glycero-3-phosphocholine [cytoplasm] + H+ [cytoplasm] + Phosphate [cytoplasm]
   Genes: KPN_03812 and KPN_03810 and KPN_03811 and KPN_03813

266. glycero-3-phosphoethanolamine transport via diffusion (extracellular to periplasm) (G3PEtex)
   sn-Glycero-3-phosphoethanolamine [extracellular] ⇌ sn-Glycero-3-phosphoethanolamine [periplasm]
   Genes: KPN_00282 or KPN_02636 or KPN_02430 or KPN_00956 or KPN_01445

267. sn-glycerol-3-phosphoethanolamine transport via ABC system (periplasm) (G3PEabcpp)
   ATP [cytoplasm] + sn-Glycero-3-phosphoethanolamine [periplasm] + H2O [cytoplasm] → ADP [cytoplasm] + sn-Glycero-3-phosphoethanolamine [cytoplasm] + H+ [cytoplasm] + Phosphate [cytoplasm]
   Genes: KPN_03812 and KPN_03810 and KPN_03811 and KPN_03813

268. glycerophoglycerol transport via diffusion (extracellular to periplasm) (G3PGtex)
   Glycerophosphoglycerol [extracellular] ⇌ Glycerophosphoglycerol [periplasm]
   Genes: KPN_00282 or KPN_02636 or KPN_02430 or KPN_00956 or KPN_01445

269. sn-glycerol-3-phosphoglycerol transport via ABC system (periplasm) (G3PGabcpp)
   ATP [cytoplasm] + Glycerophosphoglycerol [periplasm] + H2O [cytoplasm] → ADP [cytoplasm] + Glycerophosphoglycerol [cytoplasm] + H+ [cytoplasm] + Phosphate [cytoplasm]
   Genes: KPN_03812 and KPN_03810 and KPN_03811 and KPN_03813

270. glycero-3-phospho-1-inositol transport via diffusion (extracellular to periplasm) (G3PItex)
   sn-Glycero-3-phospho-1-inositol [extracellular] ⇌ sn-Glycero-3-phospho-1-inositol [periplasm]
   Genes: KPN_00282 or KPN_02636 or KPN_02430 or KPN_00956 or KPN_01445

271. sn-glycerol-3-phosphoethanolamine transport via ABC system (periplasm) (G3PIabcpp)
   ATP [cytoplasm] + sn-Glycero-3-phospho-1-inositol [periplasm] + H2O [cytoplasm] → ADP [cytoplasm] + sn-Glycero-3-phospho-1-inositol [cytoplasm] + H+ [cytoplasm] + Phosphate [cytoplasm]
   Genes: KPN_03812 and KPN_03810 and KPN_03811 and KPN_03813

272. glycerophosphserine transport via diffusion (extracellular to periplasm) (G3PStex)
   Glycerophosphoserine [extracellular] ⇌ Glycerophosphoserine [periplasm]
   Genes: KPN_00282 or KPN_02636 or KPN_02430 or KPN_00956 or KPN_01445

273. sn-glycerol-3-phosphoserine transport via ABC system (periplasm) (G3PSabcpp)
   ATP [cytoplasm] + Glycerophosphoserine [periplasm] + H2O [cytoplasm] → ADP [cytoplasm] + Glycerophosphoserine [cytoplasm] + H+ [cytoplasm] + Phosphate [cytoplasm]
   Genes: KPN_03812 and KPN_03810 and KPN_03811 and KPN_03813

274. glucose 6-phosphate transport via diffusion (extracellular to periplasm) (G6Ptex)
   D-Glucose 6-phosphate [extracellular] ⇌ D-Glucose 6-phosphate [periplasm]
   Genes: KPN_00282 or KPN_02636 or KPN_02430 or KPN_00956 or KPN_01445

275. Glucose-6-phosphate transport via phosphate antiport (periplasm) (G6Pt6_2pp)
   D-Glucose 6-phosphate [periplasm] + 2 Phosphate [cytoplasm] → D-Glucose 6-phosphate [cytoplasm] + 2 Phosphate [periplasm]
   Genes: KPN_04069

276. D-galactose 1-phosphate transport via diffusion (extracellular to periplasm) (GAL1Ptex)
   alpha-D-Galactose 1-phosphate [extracellular] ⇌ alpha-D-Galactose 1-phosphate [periplasm]
   Genes: KPN_00282 or KPN_02636 or KPN_02430 or KPN_00956 or KPN_01445

277. beta D-galactose transport via diffusion (extracellular to periplasm) (GALBDtex)
   beta D-Galactose [extracellular] ⇌ beta D-Galactose [periplasm]
   Genes: KPN_00282 or KPN_02636 or KPN_02430 or KPN_00956 or KPN_01445

278. L-galactonate transport via diffusion (extracellular to periplasm) (GALCTNLtex)
   L-Galactonate [extracellular] ⇌ L-Galactonate [periplasm]
   Genes: KPN_00282 or KPN_02636 or KPN_02430 or KPN_00956 or KPN_01445

279. L-galactonate transport via proton symport (periplasm) (GALCTNLt2pp)
   L-Galactonate [periplasm] + H+ [periplasm] → L-Galactonate [cytoplasm] + H+ [cytoplasm]
   Genes: KPN_01586

280. D-galactonate transport via diffusion (extracellular to periplasm) (GALCTNtex)
   D-Galactonate [extracellular] ⇌ D-Galactonate [periplasm]
   Genes: KPN_00282 or KPN_02636 or KPN_02430 or KPN_00956 or KPN_01445

281. D-galactonate transport via proton symport (periplasm) (GALCTNt2pp)
   D-Galactonate [periplasm] + H+ [periplasm] → D-Galactonate [cytoplasm] + H+ [cytoplasm]
   Genes: KPN_04094

282. D-galactarte transport via diffusion (extracellular to periplasm) (GALCTtex)
   D-Galactarate [extracellular] ⇌ D-Galactarate [periplasm]
   Genes: KPN_00282 or KPN_02636 or KPN_02430 or KPN_00956 or KPN_01445

283. D-galactarte transport via proton symport, reversible (periplasm) (GALCTt2rpp)
   D-Galactarate [periplasm] + H+ [periplasm] ⇌ D-Galactarate [cytoplasm] + H+ [cytoplasm]
   Genes: KPN_03132 or KPN_03539

284. Galactitol transport via diffusion (extracellular to periplasm) (GALTtex)
   Galactitol [extracellular] ⇌ Galactitol [periplasm]
   Genes: KPN_00282 or KPN_02636 or KPN_02430 or KPN_00956 or KPN_01445

285. Galactitol transport via PEP:Pyr PTS (periplasm) (GALTptspp)
   Galactitol [periplasm] + Phosphoenolpyruvate [cytoplasm] → Galactitol 1-phosphate [cytoplasm] + Pyruvate [cytoplasm]
   Genes: KPN_03548 and KPN_03549 and KPN_02763 and KPN_03550 and KPN_02762

286. D-galacturonate transport via diffusion (extracellular to periplasm) (GALURtex)
   D-Galacturonate [extracellular] ⇌ D-Galacturonate [periplasm]
   Genes: KPN_00282 or KPN_02636 or KPN_02430 or KPN_00956 or KPN_01445

287. D-galacturonate transport via proton symport, reversible (periplasm) (GALURt2rpp)
   D-Galacturonate [periplasm] + H+ [periplasm] ⇌ D-Galacturonate [cytoplasm] + H+ [cytoplasm]
   Genes: KPN_03521

288. D-galactose transport via diffusion (extracellular to periplasm) (GALtex)
   D-Galactose [extracellular] ⇌ D-Galactose [periplasm]
   Genes: KPN_00282 or KPN_02636 or KPN_02430 or KPN_00956 or KPN_01445

289. D-galactose transport via ABC system (periplasm) (GALabcpp), EC 3.6.3.17
   ATP [cytoplasm] + D-Galactose [periplasm] + H2O [cytoplasm] → ADP [cytoplasm] + D-Galactose [cytoplasm] + H+ [cytoplasm] + Phosphate [cytoplasm]
   Genes: KPN_02586 and KPN_02587 and KPN_02588

290. D-galactose transport in via proton symport (periplasm) (GALt2pp)
   D-Galactose [periplasm] + H+ [periplasm] → D-Galactose [cytoplasm] + H+ [cytoplasm]
   Genes: KPN_03376

291. D-glucosamine 6-phosphate transport via diffusion (extracellular to periplasm) (GAMAN6Ptex)
   D-Glucosamine 6-phosphate [extracellular] ⇌ D-Glucosamine 6-phosphate [periplasm]
   Genes: KPN_00282 or KPN_02636 or KPN_02430 or KPN_00956 or KPN_01445

292. D-Glucosamine 6-phosphate transport via phosphate antiport (periplasm) (GAM6Pt6_2pp)
   D-Glucosamine 6-phosphate [periplasm] + 2 Phosphate [cytoplasm] → D-Glucosamine 6-phosphate [cytoplasm] + 2 Phosphate [periplasm]
   Genes: KPN_04069

293. D-glucosamine transport via diffusion (extracellular to periplasm) (GAMtex)
   D-Glucosamine [extracellular] ⇌ D-Glucosamine [periplasm]
   Genes: KPN_00282 or KPN_02636 or KPN_02430 or KPN_00956 or KPN_01445

294. D-glucosamine transport via PEP:Pyr PTS (periplasm) (GAMptspp)
   D-Glucosamine [periplasm] + Phosphoenolpyruvate [cytoplasm] → D-Glucosamine 6-phosphate [cytoplasm] + Pyruvate [cytoplasm]
   Genes: KPN_02335 and KPN_02763 and KPN_02334 and KPN_02333 and KPN_02762

295. GDP transport via diffusion (extracellular to periplasm) (GDPtex)
   GDP [extracellular] ⇌ GDP [periplasm]
   Genes: KPN_00282 or KPN_02636 or KPN_02430 or KPN_00956 or KPN_01445

296. D-gluconate transport via diffusion (extracellular to periplasm) (GLCNtex)
   D-Gluconate [extracellular] ⇌ D-Gluconate [periplasm]
   Genes: KPN_00282 or KPN_02636 or KPN_02430 or KPN_00956 or KPN_01445

297. D-gluconate transport via proton symport, reversible (periplasm) (GLCNt2rpp)
   D-Gluconate [periplasm] + H+ [periplasm] ⇌ D-Gluconate [cytoplasm] + H+ [cytoplasm]
   Genes: KPN_03800 or KPN_03785

298. D-glucarate transport via diffusion (extracellular to periplasm) (GLCRtex)
   D-Glucarate [extracellular] ⇌ D-Glucarate [periplasm]
   Genes: KPN_00282 or KPN_02636 or KPN_02430 or KPN_00956 or KPN_01445

299. D-glucarate transport via proton symport, reversible (periplasm) (GLCRt2rpp)
   D-Glucarate [periplasm] + H+ [periplasm] ⇌ D-Glucarate [cytoplasm] + H+ [cytoplasm]
   Genes: KPN_03132 or KPN_03539

300. D-glucuronate 1-phosphate transport via diffusion (extracellular to periplasm) (GLCUR1Ptex)
   D-Glucuronate 1-phosphate [extracellular] ⇌ D-Glucuronate 1-phosphate [periplasm]
   Genes: KPN_00282 or KPN_02636 or KPN_02430 or KPN_00956 or KPN_01445

301. D-glucuronat transport via diffusion (extracellular to periplasm) (GLCURtex)
   D-Glucuronate [extracellular] ⇌ D-Glucuronate [periplasm]
   Genes: KPN_00282 or KPN_02636 or KPN_02430 or KPN_00956 or KPN_01445

302. D-glucuronate transport via proton symport, reversible (periplasm) (GLCURt2rpp)
   D-Glucuronate [periplasm] + H+ [periplasm] ⇌ D-Glucuronate [cytoplasm] + H+ [cytoplasm]
   Genes: KPN_03521

303. glucose transport via diffusion (extracellular to periplasm) (GLCtex)
   D-Glucose [extracellular] ⇌ D-Glucose [periplasm]
   Genes: KPN_00282 or KPN_02636 or KPN_02430 or KPN_00956 or KPN_01445

304. Glucose dehydrogenase (ubiquinone-8 as acceptor) (periplasm) (GLCDpp)
   D-Glucose [periplasm] + H2O [periplasm] + Ubiquinone-8 [cytoplasm] → D-Gluconate [periplasm] + H+ [periplasm] + Ubiquinol-8 [cytoplasm]
   Genes: KPN_00132 or KPN_00869

305. D-glucose transport via ABC system (periplasm) (GLCabcpp), EC 3.6.3.17
   ATP [cytoplasm] + D-Glucose [periplasm] + H2O [cytoplasm] → ADP [cytoplasm] + D-Glucose [cytoplasm] + H+ [cytoplasm] + Phosphate [cytoplasm]
   Genes: KPN_02586 and KPN_02587 and KPN_02588

306. D-glucose transport via PEP:Pyr PTS (periplasm) (GLCptspp)
   D-Glucose [periplasm] + Phosphoenolpyruvate [cytoplasm] → D-Glucose 6-phosphate [cytoplasm] + Pyruvate [cytoplasm]
   Genes: (KPN_02335 and KPN_02763 and KPN_02334 and KPN_02762 and KPN_02333) or (KPN_02764 and KPN_02763 and KPN_01512 and KPN_02762) or (KPN_02764 and KPN_02763 and KPN_01099 and KPN_02762)

307. D-glucose transport in via proton symport (periplasm) (GLCt2pp)
   D-Glucose [periplasm] + H+ [periplasm] → D-Glucose [cytoplasm] + H+ [cytoplasm]
   Genes: KPN_03376

308. D-glucose transport via diffusion (extracellular to periplasm) irreversible (GLCtexi)
   D-Glucose [extracellular] → D-Glucose [periplasm]
   Genes: KPN_04425

309. L-glutamine transport via diffusion (extracellular to periplasm) (GLNtex)
   L-Glutamine [extracellular] ⇌ L-Glutamine [periplasm]
   Genes: KPN_00282 or KPN_02636 or KPN_02430 or KPN_00956 or KPN_01445

310. L-glutamine transport via ABC system (periplasm) (GLNabcpp), EC 3.6.3.21
   ATP [cytoplasm] + L-Glutamine [periplasm] + H2O [cytoplasm] → ADP [cytoplasm] + L-Glutamine [cytoplasm] + H+ [cytoplasm] + Phosphate [cytoplasm]
   Genes: KPN_00839 and KPN_00838 and KPN_00840

311. L-glutamate transport via diffusion (extracellular to periplasm) (GLUtex)
   L-Glutamate [extracellular] ⇌ L-Glutamate [periplasm]
   Genes: KPN_00282 or KPN_02636 or KPN_02430 or KPN_00956 or KPN_01445

312. L-glutamate transport via ABC system (periplasm) (GLUabcpp), EC 3.6.3.21
   ATP [cytoplasm] + L-Glutamate [periplasm] + H2O [cytoplasm] → ADP [cytoplasm] + L-Glutamate [cytoplasm] + H+ [cytoplasm] + Phosphate [cytoplasm]
   Genes: KPN_00680 and KPN_00678 and KPN_00679 and KPN_00681

313. L-glutamate transport via proton symport, reversible (periplasm) (GLUt2rpp)
   L-Glutamate [periplasm] + H+ [periplasm] ⇌ L-Glutamate [cytoplasm] + H+ [cytoplasm]
   Genes: KPN_04480

314. Na+/glutamate symport (periplasm) (GLUt4pp)
   L-Glutamate [periplasm] + Sodium [periplasm] → L-Glutamate [cytoplasm] + Sodium [cytoplasm]
   Genes: KPN_04012

315. Glyceraldehyde transport via diffusion (extracellular to periplasm) (GLYALDtex)
   D-Glyceraldehyde [extracellular] ⇌ D-Glyceraldehyde [periplasm]
   Genes: KPN_00282 or KPN_02636 or KPN_02430 or KPN_00956 or KPN_01445

316. Glyceraldehyde facilitated diffusion (periplasm) (GLYALDtpp)
   D-Glyceraldehyde [periplasm] ⇌ D-Glyceraldehyde [cytoplasm]
   Genes: KPN_03485 or KPN_04010

317. Glycine betaine transport via diffusion (extracellular to periplasm) (GLYBtex)
   Glycine betaine [extracellular] ⇌ Glycine betaine [periplasm]
   Genes: KPN_00282 or KPN_02636 or KPN_02430 or KPN_00956 or KPN_01445

318. Glycine betaine transport via ABC system (periplasm) (GLYBabcpp)
   ATP [cytoplasm] + Glycine betaine [periplasm] + H2O [cytoplasm] → ADP [cytoplasm] + Glycine betaine [cytoplasm] + H+ [cytoplasm] + Phosphate [cytoplasm]
   Genes: KPN_02565 and KPN_02566 and KPN_02564 and KPN_02567

319. Glycine betaine transport via proton symport (periplasm) (GLYBt2pp)
   Glycine betaine [periplasm] + H+ [periplasm] → Glycine betaine [cytoplasm] + H+ [cytoplasm]
   Genes: KPN_01014

320. Glycerol-2-phosphate transport via diffusion (extracellular to periplasm) (GLYC2Ptex)
   Glycerol 2-phosphate [extracellular] ⇌ Glycerol 2-phosphate [periplasm]
   Genes: KPN_00282 or KPN_02636 or KPN_02430 or KPN_00956 or KPN_01445

321. Glycerol-3-phosphate transport via diffusion (extracellular to periplasm) (GLYC3Ptex)
   Glycerol 3-phosphate [extracellular] ⇌ Glycerol 3-phosphate [periplasm]
   Genes: KPN_00282 or KPN_02636 or KPN_02430 or KPN_00956 or KPN_01445

322. sn-Glycerol 3-phosphate transport via ABC system (periplasm) (GLYC3Pabcpp), EC 3.6.3.20
   ATP [cytoplasm] + Glycerol 3-phosphate [periplasm] + H2O [cytoplasm] → ADP [cytoplasm] + Glycerol 3-phosphate [cytoplasm] + H+ [cytoplasm] + Phosphate [cytoplasm]
   Genes: KPN_03812 and KPN_03810 and KPN_03811 and KPN_03813

323. Glycerol-3-phosphate : phosphate antiporter (periplasm) (GLYC3Pt6pp)
   Glycerol 3-phosphate [periplasm] + Phosphate [cytoplasm] → Glycerol 3-phosphate [cytoplasm] + Phosphate [periplasm]
   Genes: KPN_02646

324. D-glycerate transport via diffusion (extracellular to periplasm) (GLYCAtex)
   (R)-Glycerate [extracellular] ⇌ (R)-Glycerate [periplasm]
   Genes: KPN_00282 or KPN_02636 or KPN_02430 or KPN_00956 or KPN_01445

325. D-glycerate transport via proton symport, reversible (periplasm) (GLYCAt2rpp)
   (R)-Glycerate [periplasm] + H+ [periplasm] ⇌ (R)-Glycerate [cytoplasm] + H+ [cytoplasm]
   Genes: KPN_03132 or KPN_03539

326. glycolate transport via diffusion (extracellular to periplasm) (GLYCLTtex)
   Glycolate [extracellular] ⇌ Glycolate [periplasm]
   Genes: KPN_00282 or KPN_02636 or KPN_02430 or KPN_00956 or KPN_01445

327. glycolate transport via proton symport, reversible (periplasm) (GLYCLTt2rpp)
   Glycolate [periplasm] + H+ [periplasm] ⇌ Glycolate [cytoplasm] + H+ [cytoplasm]
   Genes: KPN_03947